Glyoxylate and dicarboxylate metabolism in Pseudomonas aeruginosa UCBPP-PA14
Subsystem of Pseudomonas aeruginosa UCBPP-PA14 (sidrho/Capstone-modeling), a genome-scale metabolic model of Pseudomonas aeruginosa UCBPP-PA14. It holds 15 reactions and 20 genes.

1. Glycine-cleavage complex (rxn06493), EC 1.8.1.4
   NAD + Dihydrolipolprotein <-> NADH + H+ + Lipoylprotein  (cytosol)
   Genes: (lpdG [PA14_43970] and lpdV [PA14_35490]) or lpd3 [PA14_63850]
   KEGG R03815; MetaNetX MNXR2572
   Note: *ASB 12/08/14 - changed gpr; JAB 06/27/14 - correct cofactors according to Fuhrer and Sauer; * JCT 04/24/14 - added to replace the glycine cleavage system (rxn00908)

2. glycoaldehyde:NAD+ oxidoreductase (rxn00979), EC 1.2.1.21
   H2O + NAD + Glycolaldehyde <-> NADH + 2 H+ + Glycolate  (cytosol)
   Genes: gabD [PA14_03430]
   Note: *LJD 12/12/18 - replaced ASB reaction rAB00001 with identical model seed reaction. ASB 05/30/14 - Added to fix glycolaldehyde usage, gene is based off of BLAST results and may not be correct, see paper Dagley, 1961 Biochem J

3. Citrate synthase (rxn00256), EC 2.3.3.1, 2.3.3.3, 4.1.3.7
   CoA + H+ + Citrate <-> H2O + Acetyl-CoA + Oxaloacetate  (cytosol)
   Genes: prpC [PA14_53950] or gltA [PA14_44070]
   Rhea 16845, 16846; KEGG R00351; MetaNetX MNXR1298
   Note: *JCT 02/17/14 changed to reversible // *JAB 01/28/14 - MetaCyc indicates reversibility, but bounds correct right now

4. Malate synthase (rxn00330), EC 2.3.3.9, 4.1.3.2
   H2O + Acetyl-CoA + Glyoxalate <-> CoA + H+ + L-Malate  (cytosol)
   Genes: glcB [PA14_06290]
   Rhea 18181, 18182; KEGG R00472; MetaNetX MNXR3388
   Note: * JCT 02/17/14 changed to reversible. // *JAB 01/31/14 - switched reaction directionality syntax, function still matches SEED/MetaCyc

5. Malate dehydrogenase (rxn00248), EC 1.1.1.37
   NAD + L-Malate <-> NADH + Oxaloacetate + H+  (cytosol)
   Genes: PA14_48020
   Rhea 21432, 21433; KEGG R00342; MetaNetX MNXR3464
   Note: *JAB 06/26/14 - double checked cofactor usage, experimental evidence in P. fluorescens

6. Phosphoenolpyruvate carboxylase (rxn00251), EC 4.1.1.31
   Phosphate + Oxaloacetate + 2 H+ -> H2O + CO2 + Phosphoenolpyruvate  (cytosol)
   Genes: ppc [PA14_16690]
   Rhea 23072, 23073; KEGG R00345; MetaNetX MNXR4381
   Note: *DDP 05/28/20 changed to irreversible

7. Phosphoglycolate phosphatase (rxn00980), EC 3.1.3.18
   H2O + 2-Phosphoglycolate -> Phosphate + H+ + Glycolate  (cytosol)
   Genes: PA14_23210 or PA14_12890 or gph [PA14_07930]
   Rhea 14369, 14370; KEGG R01334; MetaNetX MNXR4193

8. Formyltetrahydrofolate deformylase (rxn00691), EC 3.5.1.10
   H2O + 10-Formyltetrahydrofolate -> Formate + H+ + Tetrahydrofolate  (cytosol)
   Genes: purU1 [PA14_56060] or purU2 [PA14_71530]
   Rhea 19833, 19834; KEGG R00944; MetaNetX MNXR2317

9. Formate dehydrogenase (rxn00371), EC 1.2.1.2
   NAD + Formate <-> NADH + CO2  (cytosol)
   Genes: fdnI [PA14_63570] and fdnH [PA14_63580] and fdnG [PA14_63605]
   Rhea 15985, 15986; KEGG R00519; MetaNetX MNXR2200
   Note: *JAB 12/07/14 - corrected PA14 gpr; JAB 082114 - made reversible; *JCT suggest adding reversibility to this reaction - hypothesis about CO2 incorporation into formate

10. Propionyl-CoA carboxylase (rxn01355), EC 6.4.1.3
   ATP + Propionyl-CoA + H2CO3 -> ADP + Phosphate + H+ + D-methylmalonyl-CoA  (cytosol)
   KEGG R01859

11. Methylmalonyl-CoA epimerase (rxn01996), EC 5.1.99.1
   L-methylmalonyl-CoA <-> D-methylmalonyl-CoA  (cytosol)
   Rhea 20553, 20554; KEGG R02765; MetaNetX MNXR83385

12. Isocitrate lyase (rxn00336), EC 4.1.3.1
   Isocitrate -> Succinate + Glyoxalate  (cytosol)
   Genes: aceA [PA14_30050]
   Rhea 13245, 13246; KEGG R00479; MetaNetX MNXR31733
   Note: * JCT 02/17/14 Changed to irreversible

13. Glyoxalate carboligase (rxn00010), EC 4.1.1.47
   2 Glyoxalate + H+ -> CO2 + Tartronate semialdehyde  (cytosol)
   Genes: gcl [PA14_45000]
   Rhea 10136, 10137; KEGG R00013; MetaNetX MNXR2736

14. FORAMD (rxn00374), EC 3.5.1.49
   H2O + Formamide -> NH3 + Formate  (cytosol)
   Genes: amiE [PA14_20560]
   KEGG R00524; MetaNetX MNXR82871

15. Methylmalonyl-CoA mutase (rxn00602), EC 5.4.99.2
   L-methylmalonyl-CoA <-> Succinyl-CoA  (cytosol)
   Rhea 22888, 22889; KEGG R00833; MetaNetX MNXR3604